Bile acid metabolism in Escherichia coli KTE89
Subsystem of AGORA2 Escherichia coli KTE89, a genome-scale metabolic model of Escherichia coli KTE89, version 2.01. It holds 6 reactions and 2 genes.

- Cholate + Nicotinamide adenine dinucleotide <-> 3alpha,12alpha-Dihydroxy-7-oxo-5beta-cholanate + proton + Nicotinamide adenine dinucleotide - reduced in the cytosol. 7-alpha-hydroxysteroid dehydrogenase, no gene assigned.
- Cholate [periplasm] + Nicotinamide adenine dinucleotide [cytosol] <-> 3alpha,12alpha-Dihydroxy-7-oxo-5beta-cholanate [periplasm] + proton [cytosol] + Nicotinamide adenine dinucleotide - reduced [cytosol]. 7-alpha hydroxysteroid dehydrogenase, NAD+ dependent, cholate specific, periplasmatic, no gene assigned.
- chenodeoxycholate [periplasm] + Nicotinamide adenine dinucleotide [cytosol] <-> 7-Dehydrochenodeoxycholate [periplasm] + proton [cytosol] + Nicotinamide adenine dinucleotide - reduced [cytosol]. 7-alpha hydroxysteroid dehydrogenase, NAD+ dependent, chenodeoxycholate specific, periplasmatic, no gene assigned.
- Glycodeoxycholic Acid + Water -> deoxycholic acid + Glycine + proton in the periplasm. Glycodeoxycholate hydrolysis by bile salt hydrolase (EC 3.5.1.24), periplasmatic, no gene assigned.
- 3alpha,7alpha,12alpha,24-Tetrahydroxy-5beta-cholestanoyl-CoA + Nicotinamide adenine dinucleotide <-> 3alpha,7alpha,12alpha-trihydroxy-24-oxo-5beta-cholestan-26-oyl-CoA(4-) + proton + Nicotinamide adenine dinucleotide - reduced in the cytosol. rxn03289, encoded by A1W9_RS12055 or A1W9_RS04045.
- Water + Taurodeoxycholic acid -> deoxycholic acid + Taurine in the periplasm. Taurodeoxycholate hydrolysis by bile salt hydrolase (EC 3.5.1.24), periplasmatic, no gene assigned.